1496.6001.PATRIC.KEGGprot.bhi (csbl/cdifficile_diet_interactions): Chlorocyclohexane and chlorobenzene degradation
Organism: an organism or community that the file does not name
7 reactions and 4 genes.
The model file names no subsystems; reactions are grouped by the subsystem or pathway that their identifiers have in BiGG, VMH, KEGG or MetaCyc, so a group may be only a fragment of its pathway.
The model names genes by KEGG entries, such as mgy:MGMSRv2__3679. These are probably homologs, not this organism's own genes.

1. 4-carboxymethylenebut-2-en-4-olide lactonohydrolase (rxn38509_c), EC 3.1.1.45
   trans-4-Carboxymethylenebut-2-en-4-olide + H2O <-> Maleylacetate + H+  (cytosol)
   Genes: mgy:MGMSRv2__3679 or pla:Plav_2252

2. 4-Carboxymethylenebut-2-en-4-olide lactonohydrolase (rxn38059_c), EC 3.1.1.45
   4-Carboxymethylenebut-2-en-4-olide + H2O <-> H+ + Maleylacetate  (cytosol)
   Genes: mgy:MGMSRv2__3679 or pla:Plav_2252

3. 4-carboxymethylenebut-2-en-4-olide lactonohydrolase (rxn04650_c), EC 3.1.1.45
   2,5-Dichloro-carboxymethylenebut-2-en-4-olide + H2O -> 2,5-Dichloro-4-oxohex-2-enedioate + H+  (cytosol)
   Genes: mgy:MGMSRv2__3679 or pla:Plav_2252

4. 2,3,5-trichlorodienelactone lactonohydrolase (rxn15998_c), EC 3.1.1.45
   2,3,5-Trichlorodienelactone + H2O -> 2,3,5-Trichloromaleylacetate + H+  (cytosol)
   Genes: mgy:MGMSRv2__3679 or pla:Plav_2252

5. rxn03691 (rxn03691_c), EC 5.5.1.1
   3-Chloro-cis,cis-muconate + H+ <-> Cl- + Protoanemonin + CO2  (cytosol)
   Genes: bkw:BkAM31D_16425

6. Chloroacetic acid halidohydrolase (rxn03599_c), EC 3.8.1.2, 3.8.1.3
   H2O + Chloroacetic acid <-> H+ + Cl- + Glycolate  (cytosol)
   Genes: cdf:CD630_17350

7. Protoanemonin lactonohydrolase (rxn03800_c), EC 3.1.1.45
   Protoanemonin + H2O <-> cis-Acetylacrylate + H+  (cytosol)
   Genes: mgy:MGMSRv2__3679 or pla:Plav_2252